1218108.3 (emmamglass/ProbioticsAndWomensHealth): Glucosinolate biosynthesis
Organism: Empedobacter brevis NBRC 14943 = ATCC 43319
7 reactions and 2 genes.
The model file names no subsystems; reactions are grouped by the subsystem or pathway that their identifiers have in BiGG, VMH, KEGG or MetaCyc, so a group may be only a fragment of its pathway.
The model names genes by KEGG entries, such as ebv:F0358_07590. These are probably homologs, not this organism's own genes.

- 2-(2'-Methylthio)ethylmalate <=> 3-(2'-Methylthio)ethylmalate in the cytosol. 2-(2'-methylthio)ethylmalate hydroxymutase (EC 5.4.4.-), encoded by ebv:F0358_07590.
- 2-(7'-Methylthio)heptylmalate <=> 3-(7'-Methylthio)heptylmalate in the cytosol. 2-(3'-methylthio)heptylmalate hydroxymutase (EC 5.4.4.-), encoded by ebv:F0358_07590.
- 2-(4'-Methylthio)butylmalate <=> 3-(4'-Methylthio)butylmalate in the cytosol. 2-(3'-methylthio)butylmalate hydroxymutase (EC 5.4.4.-), encoded by ebv:F0358_07590.
- 2-(5'-Methylthio)pentylmalate <=> 3-(5'-Methylthio)pentylmalate in the cytosol. 2-(3'-methylthio)pentylmalate hydroxymutase (EC 5.4.4.-), encoded by ebv:F0358_07590.
- 2-(6'-Methylthio)hexylmalate <=> 3-(6'-Methylthio)hexylmalate in the cytosol. 2-(3'-methylthio)hexylmalate hydroxymutase (EC 5.4.4.-), encoded by ebv:F0358_07590.
- 2-(3'-Methylthio)propylmalate <=> 3-(3'-Methylthio)propylmalate in the cytosol. 2-(3'-methylthio)propylmalate hydroxymutase (EC 5.4.4.-), encoded by ebv:F0358_07590.
- 2-Oxo acid + L-Methionine <=> 4-methylthio 2-oxobutyrate + L-Amino acid in the cytosol. L-methionine:2-oxo-acid aminotransferase (EC 2.6.1.-, 2.6.1.88), encoded by ebv:F0358_05510.

Genes: ebv:F0358_07590, ebv:F0358_05510